Nucleotide salvage pathway in Escherichia coli 95 0943
Subsystem of AGORA2 Escherichia coli 95 0943, a genome-scale metabolic model of Escherichia coli 95 0943, version 2.01. It holds 4 reactions and 6 genes.

1. Adenine Phosphoribosyltransferase, EC 2.4.2.7, 2.4.2.8
   Adenine + 5-Phospho-alpha-D-ribose 1-diphosphate => AMP + Diphosphate  (cytosol)
   Genes: EC950943_RS21690 or WP_001301904.1

2. Guanine Phosphoribosyltransferase, EC 2.4.2.22, 2.4.2.7, 2.4.2.8
   Guanine + 5-Phospho-alpha-D-ribose 1-diphosphate => GMP + Diphosphate  (cytosol)
   Genes: EC950943_RS23575 or EC950943_RS22900

3. Hypoxanthine Phosphoribosyltransferase (Hypoxanthine), EC 2.4.2.8
   Hypoxanthine + 5-Phospho-alpha-D-ribose 1-diphosphate => IMP + Diphosphate  (cytosol)
   Genes: EC950943_RS23575

4. uracil phosphoribosyltransferase, EC 2.4.2.9
   5-Phospho-alpha-D-ribose 1-diphosphate + uracil => Diphosphate + UMP  (cytosol)
   Genes: unknown gene and (WP_001295473.1 or EC950943_RS09050)

Genes: EC950943_RS21690, WP_001301904.1, EC950943_RS23575, EC950943_RS22900, WP_001295473.1, EC950943_RS09050